One subsystem of initial_model (xw685813-arch/ecixeh674), a genome-scale metabolic model of an organism or community that the file does not name: 8 reactions and 5 genes.
The model file names no subsystems; reactions are grouped by the subsystem or pathway that their identifiers have in BiGG, VMH, KEGG or MetaCyc, so a group may be only a fragment of its pathway.

1. 3-oxo-glutaryl-[acp] methyl ester synthase
   Malonyl-acyl-carrierprotein- + Malonyl-acp-methyl-ester <=> CO2 + ACP + 3-Ketoglutaryl-ACP-methyl-ester  (cytosol)
   Genes: Y3.CDS.3156

2. 3-oxo-glutaryl-[acp] methyl ester reductase, EC 1.1.1.100
   NADPH + H+ + 3-Ketoglutaryl-ACP-methyl-ester <=> NADP + 3-Hydroxyglutaryl-ACP-methyl-ester  (cytosol)
   Genes: Y3.CDS.3157

3. RXN-11477, EC 4.2.1.59
   3-Hydroxyglutaryl-ACP-methyl-ester => H2O + Enoylglutaryl-ACP-methyl-esters  (cytosol)
   Genes: Y3.CDS.3154

4. RXN-11478, EC 1.3.1.10
   NADPH + H+ + Enoylglutaryl-ACP-methyl-esters <=> NADP + Glutaryl-ACP-methyl-esters  (cytosol)
   Genes: Y3.CDS.1921

5. 3-oxo-pimeloyl-[acp] methyl ester reductase, EC 1.1.1.100
   NADPH + H+ + 3-Ketopimeloyl-ACP-methyl-esters <=> NADP + 3-hydroxypimeloyl-ACP-methyl-esters  (cytosol)
   Genes: Y3.CDS.3157

6. RXN-11481, EC 4.2.1.59
   3-hydroxypimeloyl-ACP-methyl-esters => H2O + Enoylpimeloyl-ACP-methyl-esters  (cytosol)
   Genes: Y3.CDS.3154

7. RXN-11482, EC 1.3.1.10
   NADPH + H+ + Enoylpimeloyl-ACP-methyl-esters <=> NADP + O-[S-(6-methoxycarbonylhexanoyl)pantetheine-4'-phosphoryl]-L-serine(1-) residue  (cytosol)
   Genes: Y3.CDS.1921

8. biotin synthase, EC 2.8.1.6
   2 S-Adenosyl-L-methionine + L-Cysteine + Dethiobiotin => L-Alanine + 2 L-Methionine + BIOT + 2 5'-Deoxyadenosine  (cytosol)
   Genes: Y3.CDS.1683

Subsystem: biotin biosynthesis I